TcruziCLBrener (maureencarey/paradigm): Methionine Metabolism
Organism: an organism or community that the file does not name
4 reactions.
The model file names no subsystems; reactions are grouped by the subsystem or pathway that their identifiers have in BiGG, VMH, KEGG or MetaCyc, so a group may be only a fragment of its pathway.

1. Cystathionine g lyase (CYSTGL), EC 4.4.1.1
   L-Cystathionine + H2O -> 2-Oxobutanoate + L-Cysteine + Ammonium  (cytosol)

2. Adenosylhomocysteinase (AHCi), EC 3.3.1.1
   S-Adenosyl-L-homocysteine + H2O -> Adenosine + L-Homocysteine  (cytosol)

3. Homocysteine S-methyltransferase (HCYSMT), EC 2.1.1.10
   S-Adenosyl-L-methionine + L-Homocysteine -> S-Adenosyl-L-homocysteine + H+ + L_Methionine  (cytosol)

4. Cystathionine beta synthase (CYSTS), EC 4.2.1.22
   L-Homocysteine + L_Serine -> L-Cystathionine + H2O  (cytosol)